iCN718 strain model 470.3106: Phenylalanine, tyrosine and tryptophan biosynthesis
Organism: Acinetobacter baumannii strain 470.3106
25 reactions and 27 genes.

- D-Erythrose 4-phosphate + H2O + Phosphoenolpyruvate => 2-Dehydro-3-deoxy-D-arabino-heptonate 7-phosphate + Phosphate in the cytosol. 3-deoxy-D-arabino-heptulosonate 7-phosphate synthetase (EC 2.5.1.54), encoded by ABAYE1658 or ABAYE1989.
- 2-Dehydro-3-deoxy-D-arabino-heptonate 7-phosphate => 3-Dehydroquinate + Phosphate in the cytosol. 3-dehydroquinate synthase (EC 4.2.3.4), encoded by ABAYE0296.
- 3-Dehydroquinate <=> 3-Dehydroshikimate + H2O in the cytosol. 3-dehydroquinate dehydratase, irreversible (EC 4.2.1.10), encoded by ABAYE1539 or ABAYE1682.
- 3-Dehydroshikimate + H+ + NADPH => NADP+ + Shikimate in the cytosol. Shikimate dehydrogenase (EC 1.1.1.25, 1.1.1.282), encoded by ABAYE0377.
- ATP C10H12N5O13P3 + Shikimate => ADP C10H12N5O10P2 + H+ + Shikimate 5-phosphate in the cytosol. Shikimate kinase (EC 2.7.1.71), encoded by ABAYE0295.
- Phosphoenolpyruvate + Shikimate 5-phosphate => 5-O-(1-Carboxyvinyl)-3-phosphoshikimate + Phosphate in the cytosol. 3-phosphoshikimate 1-carboxyvinyltransferase (EC 2.5.1.19), encoded by ABAYE1207.
- 5-O-(1-Carboxyvinyl)-3-phosphoshikimate => Chorismate + Phosphate in the cytosol. Chorismate synthase (EC 4.2.3.5), encoded by ABAYE1953.
- Chorismate + L-Glutamine => Anthranilate + L-Glutamate + H+ + Pyruvate in the cytosol. Anthranilate synthase (EC 4.1.3.27), encoded by ABAYE1123 or ABAYE3497.
- Anthranilate + 5-Phospho-alpha-D-ribose 1-diphosphate => Diphosphate + N-(5-Phospho-D-ribosyl)anthranilate in the cytosol. Anthranilate phosphoribosyltransferase (EC 2.4.2.18), encoded by ABAYE1119.
- N-(5-Phospho-D-ribosyl)anthranilate => 1-(2-Carboxyphenylamino)-1-deoxy-D-ribulose 5-phosphate in the cytosol. Phosphoribosylanthranilate isomerase (irreversible) (EC 5.3.1.24), encoded by ABAYE0607.
- 1-(2-Carboxyphenylamino)-1-deoxy-D-ribulose 5-phosphate + H+ => C'-(3-Indolyl)-glycerol 3-phosphate + CO2 + H2O in the cytosol. Indole-3-glycerol-phosphate synthase (EC 4.1.1.48), encoded by ABAYE1118.
- C'-(3-Indolyl)-glycerol 3-phosphate + L-Serine => Glyceraldehyde 3-phosphate + H2O + L-Tryptophan in the cytosol. Tryptophan synthase (indoleglycerol phosphate) (EC 4.2.1.20), encoded by ABAYE0608 or ABAYE0613 or ABAYE1955.
- C'-(3-Indolyl)-glycerol 3-phosphate <=> Glyceraldehyde 3-phosphate + Indole in the cytosol. Tryptophan synthase (indoleglycerol phosphate) (EC 4.1.2.8, 4.2.1.20), encoded by ABAYE0613.
- Indole + L-Serine => H2O + L-Tryptophan in the cytosol. Tryptophan synthase (indole) (EC 4.2.1.122, 4.2.1.20), encoded by ABAYE0608 or ABAYE1955.
- 3-(4-Hydroxyphenyl)pyruvate + L-Glutamate => 2-Oxoglutarate + L-Tyrosine in the cytosol. Tyrosine transaminase  irreversible (EC 2.6.1.1, 2.6.1.5, 2.6.1.57), encoded by ABAYE0951 or ABAYE3130 or ABAYE3795.
- ATP C10H12N5O13P3 + TRNA(Tyr) + L-Tyrosine => AMP C10H12N5O7P + Diphosphate + L-Tyrosyl-tRNA(Tyr) in the cytosol. Tyrosyl-tRNA synthetase (EC 6.1.1.1), encoded by ABAYE0014.
- Chorismate + Ammonium => Anthranilate + H2O + H+ + Pyruvate in the cytosol. Anthranilate synthase 2 (EC 4.1.3.27), encoded by ABAYE1123 or ABAYE3497.
- Chorismate <=> Prephenate in the cytosol. Chorismate mutase (EC 5.4.99.5), encoded by ABAYE1206 or ABAYE1477.
- H+ + Prephenate => CO2 + H2O + Phenylpyruvate in the cytosol. Prephenate dehydratase (EC 4.2.1.51, 4.2.1.91), encoded by ABAYE1206.
- NAD+ + Prephenate => 3-(4-Hydroxyphenyl)pyruvate + CO2 + NADH in the cytosol. Prephenate dehydrogenase (EC 1.3.1.12), encoded by ABAYE1207.
- Pyrroloquinoline-quinone + Shikimate <=> 3-Dehydroshikimate + 2 H+ + Reduced pyrroloquinoline-quinone in the cytosol. QSDH, encoded by ABAYE1685.
- 3-Dehydroshikimate <=> 3,4-Dihydroxybenzoate in the cytosol. Q3DHS, encoded by ABAYE1683.
- Pyrroloquinoline-quinone + Quinate <=> 3-Dehydroquinate + Reduced pyrroloquinoline-quinone in the cytosol. Quinate dehydrogenase  pyrroloquinoline quinone (EC 1.1.5.8, 1.1.99.25), encoded by ABAYE1685.
- L-Arogenate => CO2 + H2O + L-Phenylalanine in the cytosol. L-Arogenate hydro-lyase (EC 4.2.1.51, 4.2.1.91), encoded by ABAYE1206.
- ATP C10H12N5O13P3 + L-Phenylalanine + TRNA(Phe) => AMP C10H12N5O7P + L-Phenylalanyl-tRNA(Phe) + Diphosphate in the cytosol. Phenylalanyl-tRNA synthetase (EC 6.1.1.20), encoded by ABAYE3159 and ABAYE3160.

Genes: ABAYE1658, ABAYE1989, ABAYE0296, ABAYE1539, ABAYE1682, ABAYE0377, ABAYE0295, ABAYE1207, ABAYE1953, ABAYE1123, ABAYE3497, ABAYE1119, ABAYE0607, ABAYE1118, ABAYE0608, ABAYE0613, ABAYE1955, ABAYE1206, ABAYE1477, ABAYE3159, ABAYE3160, ABAYE0014, ABAYE1685, ABAYE0951, ABAYE3130, ABAYE3795, ABAYE1683